L-isoleucine degradation II in an organism or community that the file does not name
Subsystem of filtered-Reactions.tbl (DriesClose/Validation-PaRMMoSaHN), a genome-scale metabolic model of an organism or community that the file does not name. It holds 20 reactions and 5 genes.

reaction | equation | compartment | EC | gene rule | PMID
Ethanol:NAD+ oxidoreductase | NAD + Ethanol ⇌ H+ + NADH + Acetaldehyde | cytosol | 1.1.1.1 | HFBJIN_01535 | -
Glycerol:NAD+ oxidoreductase | NAD + Glycerol ⇌ H+ + NADH + D-Glyceraldehyde | cytosol | 1.1.1.1 | HFBJIN_01535 or HFBJIN_19080 | -
L-Leucine:2-oxoglutarate aminotransferase | 2-Oxoglutarate + L-Leucine ⇌ L-Glutamate + 4MOP | cytosol | 2.6.1.42 | HFBJIN_05660 | -
L-Valine:2-oxoglutarate aminotransferase | 2-Oxoglutarate + L-Valine ⇌ L-Glutamate + 3-Methyl-2-oxobutanoate | cytosol | 2.6.1.42 | HFBJIN_05660 | -
L-Isoleucine:2-oxoglutarate aminotransferase | 2-Oxoglutarate + L-Isoleucine ⇌ L-Glutamate + 3MOP | cytosol | 2.6.1.42 | HFBJIN_05660 | -
Retinol:NAD+ oxidoreductase | NAD + Retinol ⇌ H+ + NADH + Retinal | cytosol | 1.1.1.1 | HFBJIN_01535 | -
Propane-1,3-diol:NAD+ 1-oxidoreductase | H+ + NADH + Propanal ⇌ NAD + Optal | cytosol | 1.1.1.1 | HFBJIN_01535 or HFBJIN_10030 or HFBJIN_23140 | -
Phenylethylalcohol:NAD+ oxidoreductase | NAD + 2-phenylethanol ⇌ H+ + NADH + alpha-Tolualdehyde | cytosol | 1.1.1.1 | HFBJIN_01535 | -
4-Hydroxyphenylethanol:NAD+ oxidoreductase | NAD + Tyrosol ⇌ H+ + NADH + 4-Hydroxyphenylacetaldehyde | cytosol | 1.1.1.1 | HFBJIN_01535 | -
rxn03282 | NAD + 5beta-Cholestane-3alpha,7alpha,26-triol ⇌ H+ + NADH + 3alpha,7alpha-Dihydroxy-5beta-cholestan-26-al | cytosol | 1.1.1.1 | HFBJIN_01535 | -
3,4-Dihydroxyphenylethyleneglycol:NAD+ oxidoreductase | NAD + 3,4-Dihydroxyphenylethyleneglycol ⇌ H+ + NADH + 3,4-Dihydroxymandelaldehyde | cytosol | 1.1.1.1 | HFBJIN_01535 | -
3-Methylbutanol:NAD(P) oxidoreductase | NAD + Isoamyl alcohol ⇌ H+ + NADH + 3-Methylbutanal | cytosol | 1.1.1.1 | HFBJIN_01535 | -
1-hydroxymethylnaphthalene:NAD+ oxidoreductase | NAD + 1-Naphthalenemethanol ⇌ H+ + NADH + 1-Naphthaldehyde | cytosol | 1.1.1.1 | HFBJIN_01535 | -
(2-naphthyl)methanol:NAD+ oxidoreductase | NAD + (2-Naphthyl)methanol ⇌ H+ + NADH + 2-Naphthaldehyde | cytosol | 1.1.1.1 | HFBJIN_01535 | -
Trichloroethanol:NAD+ oxidoreductase | H+ + NADH + Chloral hydrate → H2O + NAD + Trichloroethanol | cytosol | 1.1.1.1 | HFBJIN_01535 | -
alcophosphamide:NAD+ oxidoreductase | H+ + NADH + Aldophosphamide ⇌ NAD + Alcophosphamide | cytosol | 1.1.1.1 | HFBJIN_01535 | -
2-phenyl-1,3-propanediol monocarbamate:NAD+ oxidoreductase | NAD + 2-Phenyl-1,3-propanediol monocarbamate ⇌ H+ + NADH + 3-Carbamoyl-2-phenylpropionaldehyde | cytosol | 1.1.1.1 | HFBJIN_01535 | -
4-hydroxy-5-phenyltetrahydro-1,3-oxazin-2-one:NAD+ oxidoreductase | NAD + 4-Hydroxy-5-phenyltetrahydro-1,3-oxazin-2-one ⇌ H+ + NADH + 5-Phenyl-1,3-oxazinane-2,4-dione | cytosol | 1.1.1.1 | HFBJIN_01535 | -
trans-3-Chloro-2-propene-1-ol:NAD+ oxidoreductase | NAD + trans-3-Chloro-2-propene-1-ol ⇌ H+ + NADH + 3-Chloroallyl aldehyde | cytosol | 1.1.1.1 | HFBJIN_01535 | -
cis-3-Chloro-2-propene-1-ol:NAD+ oxidoreductase | NAD + cis-3-Chloro-2-propene-1-ol ⇌ H+ + NADH + cis-3-Chloroallyl aldehyde | cytosol | 1.1.1.1 | HFBJIN_01535 | -